EMBL GEMs Cardiobacterium valvarum F0432: Tyrosine, Tryptophan, and Phenylalanine Metabolism
Organism: Cardiobacterium valvarum F0432
20 reactions and 17 genes.
The model file names no subsystems; reactions are grouped by the subsystem or pathway that their identifiers have in BiGG, VMH, KEGG or MetaCyc, so a group may be only a fragment of its pathway.

reaction | equation | compartment | EC | gene rule | PMID
3-deoxy-D-arabino-heptulosonate 7-phosphate synthetase | D-Erythrose 4-phosphate + H2O + Phosphoenolpyruvate → 2-Dehydro-3-deoxy-D-arabino-heptonate 7-phosphate + Phosphate | cytosol | 2.5.1.54 | WP_006985668.1 | -
3-dehydroquinate synthase | 2-Dehydro-3-deoxy-D-arabino-heptonate 7-phosphate → 3-Dehydroquinate + Phosphate | cytosol | 4.2.3.4 | WP_006984648.1 | -
3-dehydroquinate dehydratase, irreversible | 3-Dehydroquinate → 3-Dehydroshikimate + H2O | cytosol | 4.2.1.10 | WP_006984881.1 | -
Shikimate dehydrogenase | 3-Dehydroshikimate + H+ + Nicotinamide adenine dinucleotide phosphate - reduced ⇌ Nicotinamide adenine dinucleotide phosphate + Shikimate | cytosol | 1.1.1.282 | WP_006985057.1 | -
Shikimate kinase | ATP + Shikimate → ADP + H+ + Shikimate 5-phosphate | cytosol | 2.7.1.71 | WP_006985045.1 | -
3-phosphoshikimate 1-carboxyvinyltransferase | Phosphoenolpyruvate + Shikimate 5-phosphate ⇌ 5-O-(1-Carboxyvinyl)-3-phosphoshikimate + Phosphate | cytosol | 2.5.1.19 | WP_006984214.1 | -
Chorismate synthase | 5-O-(1-Carboxyvinyl)-3-phosphoshikimate → Chorismate + Phosphate | cytosol | 4.2.3.5 | WP_006986394.1 | -
Anthranilate synthase | Chorismate + L-Glutamine → Anthranilate + L-Glutamate + H+ + Pyruvate | cytosol | 4.1.3.27 | WP_006984616.1 and WP_006985102.1 | -
Anthranilate phosphoribosyltransferase | Anthranilate + 5-Phospho-alpha-D-ribose 1-diphosphate → Diphosphate + N-(5-Phospho-D-ribosyl)anthranilate | cytosol | 2.4.2.18 | WP_006984179.1 | -
Phosphoribosylanthranilate isomerase (irreversible) | N-(5-Phospho-D-ribosyl)anthranilate → 1-(2-Carboxyphenylamino)-1-deoxy-D-ribulose 5-phosphate | cytosol | 5.3.1.24 | WP_006986032.1 | -
Indole-3-glycerol-phosphate synthase | 1-(2-Carboxyphenylamino)-1-deoxy-D-ribulose 5-phosphate + H+ → C'-(3-Indolyl)-glycerol 3-phosphate + CO2 + H2O | cytosol | 4.1.1.48 | WP_040388821.1 | -
Tryptophan synthase (indoleglycerol phosphate) | C'-(3-Indolyl)-glycerol 3-phosphate + L-Serine → Glyceraldehyde 3-phosphate + H2O + L-Tryptophan | cytosol | 4.2.1.20 | WP_006986033.1 and WP_006986034.1 | -
Tryptophanase (L-tryptophan) | H2O + L-Tryptophan ⇌ Indole + Ammonium + Pyruvate | cytosol | 4.1.99.1 | WP_006986771.1 | -
Tryptophan synthase (indole) | Indole + L-Serine → H2O + L-Tryptophan | cytosol | 4.2.1.20 | WP_006986033.1 | -
Tryptophan synthase (indoleglycerol phosphate) | C'-(3-Indolyl)-glycerol 3-phosphate → Glyceraldehyde 3-phosphate + Indole | cytosol | 4.2.1.20 | WP_006986034.1 | -
Phenylalanine transaminase | 2-Oxoglutarate + L-Phenylalanine ⇌ L-Glutamate + Phenylpyruvate | cytosol | 2.6.1.9 | WP_006984115.1 | -
Tyrosine transaminase | 2-Oxoglutarate + L-Tyrosine ⇌ 3-(4-Hydroxyphenyl)pyruvate + L-Glutamate | cytosol | 2.6.1.1, 2.6.1.5, 2.6.1.57 | WP_006984115.1 | -
Chorismate mutase | Chorismate → Prephenate | cytosol | 5.4.99.5 | WP_006987019.1 | -
Prephenate dehydrogenase | Nicotinamide adenine dinucleotide + Prephenate → 3-(4-Hydroxyphenyl)pyruvate + CO2 + Nicotinamide adenine dinucleotide - reduced | cytosol | 1.3.1.12 | WP_006984214.1 | -
Prephenate dehydratase | H+ + Prephenate → CO2 + H2O + Phenylpyruvate | cytosol | 4.2.1.91 | WP_006987019.1 | -